AGORA2 Klebsiella pneumoniae KCTC 2242: Nucleotide sugar metabolism
Organism: Klebsiella pneumoniae KCTC 2242
6 reactions and 12 genes.
Reactions are grouped by the subsystem they have in other AGORA2 strains.

1. GTP:alpha-D-glucose-1-phosphate guanylyltransferase
   D-Glucose 1-phosphate + GTP + proton => GDP-glucose + Diphosphate  (cytoplasm)
   Genes: KPN2242_RS08215 or WP_004224020.1

2. CDP-3,6-dideoxy-D-glucose 2-epimerase
   CDP-3,6-dideoxy-D-glucose <=> CDP-3,6-dideoxy-D-mannose  (cytoplasm)
   Genes: KPN2242_RS25540 or WP_002883297.1

3. ADP:glucose-1-phosphate adenylyltransferase
   ADP + D-Glucose 1-phosphate + proton <=> ADP alpha-D-glucoside(2-) + hydrogenphosphate  (cytoplasm)
   Genes: WP_004181094.1

4. Glucose-1-Phosphate Thymidylyltransferase, EC 2.7.7.24
   dTTP + D-Glucose 1-phosphate + proton => dTDP-glucose(2-) + Diphosphate  (cytoplasm)
   Genes: WP_002883307.1 or KPN2242_RS25555

5. DTDPglucose 4, 6-Dehydratase, EC 4.2.1.46
   dTDP-glucose(2-) => dTDP-4-dehydro-6-deoxy-alpha-D-glucose(2-) + Water  (cytoplasm)
   Genes: KPN2242_RS16220 or KPN2242_RS25550 or WP_004181645.1

6. ATP:D-ribose-5-phosphate 1-phosphotransferase
   ATP + alpha-D-Ribose 5-phosphate <=> ADP + proton + D-Ribose 1,5-bisphosphate  (cytoplasm)
   Genes: KPN2242_RS14615 or WP_002910100.1